One subsystem of I48 (AGStecher/OMM12-Resource), a genome-scale metabolic model of Bacteroides caecimuris: 29 reactions and 6 genes.

- 2-Oxoglutarate + L-Tryptophan ⇌ L-Glutamate + Indolepyruvate in the cytosol. L-Tryptophan:2-oxoglutarate aminotransferase (EC 2.6.1.1, 2.6.1.57, 2.6.1.27), encoded by QQR16427_1.
- 2-Oxoglutarate + L-Phenylalanine ⇌ L-Glutamate + Phenylpyruvate in the cytosol. L-Phenylalanine:2-oxoglutarate aminotransferase (EC 2.6.1.1, 2.6.1.57, 2.6.1.27), encoded by QQR16427_1 or QQR18728_1.
- 2-Oxoglutarate + 5-Hydroxy-L-tryptophan ⇌ L-Glutamate + 5-Hydroxyindolepyruvate in the cytosol. 5-Hydroxy-L-tryptophan:2-oxoglutarate aminotransferase (EC 2.6.1.1, 2.6.1.57, 2.6.1.27), encoded by QQR16427_1.
- NAD + PLCT ⇌ H+ + NADH + Phenylpyruvate in the cytosol. Phenyllactate:NAD+ oxidoreductase (EC 1.1.1.110, 1.1.1.222), encoded by QQR16962_1.
- NADP + PLCT ⇌ H+ + NADPH + Phenylpyruvate in the cytosol. Phenyllactate:NADP+ oxidoreductase (EC 1.1.1.110, 1.1.1.222), encoded by QQR16962_1.
- NAD + Indolelactate ⇌ H+ + NADH + Indolepyruvate in the cytosol. Indolelactate:NAD+ oxidoreductase (EC 1.1.1.110, 1.1.1.222), encoded by QQR16962_1.
- H2O + O2 + Tryptamine → NH3 + H2O2 + Indoleacetaldehyde in the cytosol. Tryptamine:oxygen oxidoreductase(deaminating)(flavin-containing) (EC 1.4.3.4, 1.4.3.9), encoded by QQR16982_1.
- H2O + O2 + Tyramine → NH3 + H2O2 + 4-Hydroxyphenylacetaldehyde in the cytosol. Tyramine:oxygen oxidoreductase(deaminating)(flavin-containing) (EC 1.4.3.4, 1.4.3.9), encoded by QQR16982_1.
- H2O + O2 + Aminoacetone → NH3 + H2O2 + 2-Oxopropanal in the cytosol. Aminoacetone:oxygen oxidoreductase(deaminating)(flavin-containing) (EC 1.4.3.4, 1.4.3.9), encoded by QQR16982_1.
- H2O + O2 + Arterenol → NH3 + H2O2 + 3,4-Dihydroxymandelaldehyde in the cytosol. 4-[(1R)-2-Amino-1-hydroxyethyl]-1,2-benzenediol:oxygen oxidoreductase(deaminating)(flavin-containing) (EC 1.4.3.4, 1.4.3.9), encoded by QQR16982_1.
- ATP + CoA + PACT → 2 H+ + AMP + PPi + Phenylacetyl-CoA in the cytosol. Phenylacetate:CoA ligase (EC 6.2.1.30, 6.2.1.21), encoded by QQR17249_1 or QQR17829_1.
- H2O + O2 + Phenethylamine → NH3 + H2O2 + alpha-Tolualdehyde in the cytosol. Phenethylamine:oxygen oxidoreductase (deaminating) (EC 1.4.3.4, 1.4.3.9), encoded by QQR16982_1.
- H2O + O2 + Serotonin → NH3 + H2O2 + 5-Hydroxyindoleacetaldehyde in the cytosol. 5-Hydroxytryptamine:oxygen oxidoreductase(deaminating)(flavin-containing) (EC 1.4.3.4, 1.4.3.9), encoded by QQR16982_1.
- H2O + O2 + L-Adrenaline → H2O2 + 3,4-Dihydroxymandelaldehyde + Methanamine in the cytosol. 4-[(1R)-1-Hydroxy-2-(methylamino)ethyl]-1,2-benzenediol:oxygen oxidoreductase(deaminating)(flavin-containing) (EC 1.4.3.4, 1.4.3.9), encoded by QQR16982_1.
- NAD + HPL ⇌ H+ + NADH + p-hydroxyphenylpyruvate in the cytosol. 4-hydroxyphenyllactate:NAD+ oxidoreductase (EC 1.1.1.110, 1.1.1.222), encoded by QQR16962_1.
- NAD + (R)-3-(4-Hydroxyphenyl)lactate ⇌ H+ + NADH + p-hydroxyphenylpyruvate in the cytosol. (R)-3-(4-hydroxyphenyl)lactate:NAD+ 2-oxidoreductase (EC 1.1.1.110, 1.1.1.222), encoded by QQR16962_1.
- NADP + HPL ⇌ H+ + NADPH + p-hydroxyphenylpyruvate in the cytosol. 4-Hydroxyphenyllactate:NADP+ oxidoreductase (EC 1.1.1.110, 1.1.1.222), encoded by QQR16962_1.
- NADP + (R)-3-(4-Hydroxyphenyl)lactate ⇌ H+ + NADPH + p-hydroxyphenylpyruvate in the cytosol. (R)-3-(4-hydroxyphenyl)lactate:NADP+ 2-oxidoreductase (EC 1.1.1.110, 1.1.1.222), encoded by QQR16962_1.
- H2O + O2 + N-Acetylputrescine → NH3 + H2O2 + N4-Acetylaminobutanal in the cytosol. N-Acetylputrescine:oxygen oxidoreductase(deaminating)(flavin-containing) (EC 1.4.3.4, 1.4.3.9), encoded by QQR16982_1.
- H2O + O2 + Dopamine → NH3 + H2O2 + Protocatechuatealdehyde in the cytosol. 4-(2-Aminoethyl)-1,2-benzenediol:oxygen oxidoreductase(deaminating)(flavin-containing) (EC 1.4.3.4, 1.4.3.9), encoded by QQR16982_1.
- H2O + O2 + 3-Methylhistamine → NH3 + H2O2 + Methylimidazoleacetaldehyde in the cytosol. N-Methylhistamine:oxygen oxidoreductase (deaminating) (copper-containing) (EC 1.4.3.4, 1.4.3.9), encoded by QQR16982_1.
- H2O + O2 + 3-Methoxytyramine → NH3 + H2O2 + 3-Methoxy-4-hydroxyphenylacetaldehyde in the cytosol. 3-Methoxytyramine:oxygen oxidoreductase (deaminating) (copper-containing) (EC 1.4.3.4, 1.4.3.9), encoded by QQR16982_1.
- H2O + O2 + L-Normetanephrine → NH3 + H2O2 + 3-Methoxy-4-hydroxyphenylglycolaldehyde in the cytosol. L-Normetanephrine:oxygen oxidoreductase (deaminating) (copper-containing) (EC 1.4.3.4, 1.4.3.9), encoded by QQR16982_1.
- H2O + O2 + L-Metanephrine → H2O2 + Methanamine + 3-Methoxy-4-hydroxyphenylglycolaldehyde in the cytosol. L-Metanephrine:oxygen oxidoreductase (deaminating) (flavin-containing) (EC 1.4.3.4, 1.4.3.9), encoded by QQR16982_1.
- O2 + 3-Hydroxykynurenamine → NH3 + H2O2 + Quinoline-4,8-diol in the cytosol. 3-Hydroxykynurenamine:oxygen oxidoreductase(deaminating)(flavin-containing) (EC 1.4.3.4, 1.4.3.9), encoded by QQR16982_1.
- O2 + 5-Hydroxykynurenamine → NH3 + H2O2 + Quinoline-4,6-diol in the cytosol. 5-Hydroxykynurenamine:oxygen oxidoreductase(deaminating)(flavin-containing) (EC 1.4.3.4, 1.4.3.9), encoded by QQR16982_1.
- H2O + O2 + Didemethylcitalopram → NH3 + H2O2 + Citalopram aldehyde in the cytosol. didemethylcitalopram:oxygen oxidoreductase(deaminating)(flavin-containing) (EC 1.4.3.4, 1.4.3.9), encoded by QQR16982_1.
- H2O + O2 + Citalopram → H2O2 + Citalopram aldehyde + (CH3)2NH in the cytosol. Citalopram:oxygen oxidoreductase(deaminating)(flavin-containing) (EC 1.4.3.4, 1.4.3.9), encoded by QQR16982_1.
- H2O + O2 + Demethylcitalopram → H2O2 + Methanamine + Citalopram aldehyde in the cytosol. Demethylcitalopram:oxygen oxidoreductase(deaminating)(flavin-containing) (EC 1.4.3.4, 1.4.3.9), encoded by QQR16982_1.

Genes: QQR16427_1, QQR18728_1, QQR16962_1, QQR16982_1, QQR17249_1, QQR17829_1

Subsystem: L-phenylalanine degradation IV (mammalian, via side chain)